# Metabolic pathways - Klebsiella variicola KP5-1 (part 6 of 10)
KEGG pathway kpk01100
Organism: Klebsiella variicola KP5-1 (Prokaryotes > Bacteria > Enterobacteria > Klebsiella)
Derived from the reference map by orthology, which does not show that the pathway is active here.

Xylene degradation, xylene => methylbenzoate (module M00537, partly present)
(8) 3-Methylbenzyl alcohol <=> 3-Methylbenzaldehyde. 3-Methylbenzyl alcohol + NAD+ <=> 3-Methylbenzaldehyde + NADH + H+ (R05347, EC 1.1.1.90). Catalysed by aryl-alcohol dehydrogenase: A593_24600.
(9) 3-Methylbenzaldehyde <=> m-Methylbenzoate. 3-Methylbenzaldehyde + NADP+ + H2O <=> m-Methylbenzoate + NADPH + H+ (R05664, EC 1.2.1.28). Catalysed by benzaldehyde dehydrogenase (NAD): A593_24455.

Methylcitrate cycle (module M00982, partly present)
(1) Oxaloacetate + Propanoyl-CoA <=> 2-Methylcitrate. Reaction R00931. No gene is listed for this step.
(2) 2-Methylcitrate <=> 2-Methyl-trans-aconitate. Reaction R11263. No gene is listed for this step.
(3) 2-Methyl-trans-aconitate <=> (Z)-But-2-ene-1,2,3-tricarboxylate. Reaction R11264. No gene is listed for this step.
(4) (Z)-But-2-ene-1,2,3-tricarboxylate <=> (2S,3R)-3-Hydroxybutane-1,2,3-tricarboxylate. (2S,3R)-3-Hydroxybutane-1,2,3-tricarboxylate <=> (Z)-But-2-ene-1,2,3-tricarboxylate + H2O (R04425, EC 4.2.1.99). Catalysed by aconitate hydratase 2 / 2-methylisocitrate dehydratase: A593_15030.
(5) (2S,3R)-3-Hydroxybutane-1,2,3-tricarboxylate <=> Succinate. (2S,3R)-3-Hydroxybutane-1,2,3-tricarboxylate <=> Pyruvate + Succinate (R00409, EC 4.1.3.30). Catalysed by isocitrate/methylisocitrate lyase: A593_12070.
(6) Succinate <=> Fumarate. Reaction R02164 (sdhA, sdhB, sdhC, sdhD, A593_12835, A593_12830, A593_12825, A593_12820), as in step 8 of module M00009.
(7) Fumarate <=> (S)-Malate. Reaction R01082 (A593_25715, A593_22130, A593_22285, fumC), as in step 9 of module M00009.
(8) (S)-Malate <=> Oxaloacetate. Reaction R00342 (A593_08410), as in step 10 of module M00009. Alternatively: Reaction R00361 (A593_03005, A593_22320), as in step 10 of module M00009.

UDP-MurNAc biosynthesis, Fru-6P => UDP-MurNAc (module M00995, partly present)
(1) D-Fructose 6-phosphate <=> D-Glucosamine 6-phosphate. L-Glutamine + D-Fructose 6-phosphate <=> L-Glutamate + D-Glucosamine 6-phosphate (R00768, EC 2.6.1.16). Catalysed by glutamine---fructose-6-phosphate transaminase (isomerizing): A593_10805.
(2) D-Glucosamine 6-phosphate <=> alpha-D-Glucosamine 1-phosphate. alpha-D-Glucosamine 1-phosphate <=> D-Glucosamine 6-phosphate (R02060, EC 5.4.2.10). Catalysed by phosphoglucosamine mutase: glmM (A593_08125).
(3) alpha-D-Glucosamine 1-phosphate <=> N-Acetyl-alpha-D-glucosamine 1-phosphate. Reaction R05332. No gene is listed for this step.
(4) N-Acetyl-alpha-D-glucosamine 1-phosphate <=> UDP-N-acetyl-alpha-D-glucosamine. Reaction R00416. No gene is listed for this step.
(5) UDP-N-acetyl-alpha-D-glucosamine <=> UDP-N-acetyl-3-(1-carboxyvinyl)-D-glucosamine. Phosphoenolpyruvate + UDP-N-acetyl-alpha-D-glucosamine <=> UDP-N-acetyl-3-(1-carboxyvinyl)-D-glucosamine + Orthophosphate (R00660, EC 2.5.1.7). Catalysed by UDP-N-acetylglucosamine 1-carboxyvinyltransferase: A593_08190.
(6) UDP-N-acetyl-3-(1-carboxyvinyl)-D-glucosamine <=> UDP-N-acetylmuramate. UDP-N-acetylmuramate + NAD+ <=> UDP-N-acetyl-3-(1-carboxyvinyl)-D-glucosamine + NADH + H+ (R03191, EC 1.3.1.98). Catalysed by UDP-N-acetylmuramate dehydrogenase: murB (A593_11835). Alternatively: UDP-N-acetylmuramate + NADP+ <=> UDP-N-acetyl-3-(1-carboxyvinyl)-D-glucosamine + NADPH + H+ (R03192, EC 1.3.1.98). Catalysed by UDP-N-acetylmuramate dehydrogenase: murB.

ADP-LDmanHep biosynthesis, sedoheptulose-7P => ADP-LDmanHep (module M00064, partly present)
(1) Sedoheptulose 7-phosphate <=> D-glycero-beta-D-manno-Heptose 7-phosphate (R05645, EC 5.3.1.28). Catalysed by D-sedoheptulose 7-phosphate isomerase: gmhA (A593_15585).
(2) D-glycero-beta-D-manno-Heptose 7-phosphate <=> D-glycero-beta-D-manno-Heptose 1,7-bisphosphate. ATP + D-glycero-beta-D-manno-Heptose 7-phosphate <=> ADP + D-glycero-beta-D-manno-Heptose 1,7-bisphosphate (R05646, EC 2.7.1.167). Catalysed by D-beta-D-heptose 7-phosphate kinase / D-beta-D-heptose 1-phosphate adenosyltransferase: A593_07335.
(3) D-glycero-beta-D-manno-Heptose 1,7-bisphosphate <=> D-glycero-beta-D-manno-Heptose 1-phosphate. Reaction R05647. No gene is listed for this step.
(4) D-glycero-beta-D-manno-Heptose 1-phosphate <=> ADP-D-glycero-beta-D-manno-heptose. ATP + D-glycero-beta-D-manno-Heptose 1-phosphate <=> Diphosphate + ADP-D-glycero-beta-D-manno-heptose (R05644, EC 2.7.7.70). Catalysed by D-beta-D-heptose 7-phosphate kinase / D-beta-D-heptose 1-phosphate adenosyltransferase: A593_07335.
(5) ADP-D-glycero-beta-D-manno-heptose <=> ADP-L-glycero-beta-D-manno-heptose (R05176, EC 5.1.3.20). Catalysed by ADP-L-glycero-D-manno-heptose 6-epimerase: rfaD (A593_10025).

Purine degradation, xanthine => urea (module M00546, partly present)
(1) Xanthine <=> Urate. Reaction R02103 or R02107. No gene is listed for this step.
(2) Urate <=> 5-Hydroxyisourate. Urate + NADH + H+ + Oxygen <=> 5-Hydroxyisourate + NAD+ + H2O (R09514, EC 1.14.13.113). Catalysed by FAD-dependent urate hydroxylase: A593_23035.
(3) 5-Hydroxyisourate <=> 5-Hydroxy-2-oxo-4-ureido-2,5-dihydro-1H-imidazole-5-carboxylate. 5-Hydroxyisourate + H2O <=> 5-Hydroxy-2-oxo-4-ureido-2,5-dihydro-1H-imidazole-5-carboxylate (R06601, EC 3.5.2.17). Catalysed by 5-hydroxyisourate hydrolase: A593_16830, A593_23050.
(4) 5-Hydroxy-2-oxo-4-ureido-2,5-dihydro-1H-imidazole-5-carboxylate <=> (S)-Allantoin. 5-Hydroxy-2-oxo-4-ureido-2,5-dihydro-1H-imidazole-5-carboxylate <=> (S)-Allantoin + CO2 (R06604, EC 4.1.1.97). Catalysed by 2-oxo-4-hydroxy-4-carboxy-5-ureidoimidazoline decarboxylase: A593_23045.
(5) (S)-Allantoin <=> Allantoate. (S)-Allantoin + H2O <=> Allantoate (R02425, EC 3.5.2.5). Catalysed by allantoinase: A593_23780.
(6) Allantoate <=> Urea. Reaction R02422. No gene is listed for this step.

Cysteine biosynthesis, methionine => cysteine (module M00609, partly present)
(1) L-Methionine <=> S-Adenosyl-L-methionine. Reaction R00177 (A593_06985), as in step 1 of module M00034.
(2) S-Adenosyl-L-methionine <=> S-Adenosyl-L-homocysteine. Reaction R10404. No gene is listed for this step.
(3) S-Adenosyl-L-homocysteine <=> S-Ribosyl-L-homocysteine. S-Adenosyl-L-homocysteine + H2O <=> S-Ribosyl-L-homocysteine + Adenine (R00194, EC 3.2.2.9). Catalysed by adenosylhomocysteine nucleosidase: A593_15285.
(4) S-Ribosyl-L-homocysteine <=> L-Homocysteine. S-Ribosyl-L-homocysteine <=> (S)-4,5-Dihydroxypentane-2,3-dione + L-Homocysteine (R01291, EC 4.4.1.21). Catalysed by S-ribosylhomocysteine lyase: A593_05270.
(5) L-Homocysteine <=> L-Cystathionine. Reaction R10305. No gene is listed for this step.
(6) L-Cystathionine <=> L-Cysteine. L-Cystathionine + H2O <=> L-Cysteine + Ammonia + 2-Oxobutanoate (R01001, EC 4.4.1.1). Catalysed by cystathionine gamma-lyase: A593_07115.

Hydroxyproline degradation, trans-4-hydroxy-L-proline => 2-oxoglutarate (module M00948, partly present)
(1) Hydroxyproline <=> cis-4-Hydroxy-D-proline (R03296, EC 5.1.1.8). Catalysed by 4-hydroxyproline epimerase: A593_14025.
(2) cis-4-Hydroxy-D-proline <=> 1-Pyrroline-4-hydroxy-2-carboxylate. cis-4-Hydroxy-D-proline + Acceptor <=> 1-Pyrroline-4-hydroxy-2-carboxylate + Reduced acceptor (R11428, EC 1.5.99.-). Catalysed by D-hydroxyproline dehydrogenase subunit beta: A593_14020; D-hydroxyproline dehydrogenase subunit gamma: A593_14015.
(3) 1-Pyrroline-4-hydroxy-2-carboxylate <=> 2,5-Dioxopentanoate. 1-Pyrroline-4-hydroxy-2-carboxylate + H2O <=> 2,5-Dioxopentanoate + Ammonia (R02280, EC 3.5.4.22). Catalysed by 1-pyrroline-4-hydroxy-2-carboxylate deaminase: A593_14035.
(4) 2,5-Dioxopentanoate <=> 2-Oxoglutarate. 2,5-Dioxopentanoate + NADP+ + H2O <=> 2-Oxoglutarate + NADPH + H+ (R00264, EC 1.2.1.26). Catalysed by 2,5-dioxopentanoate dehydrogenase: A593_14040.

Adenine ribonucleotide degradation, AMP => Urate (module M00958, partly present)
(1) AMP <=> IMP. Reaction R00181. No gene is listed for this step.
(2) IMP <=> Inosine. IMP + H2O <=> Inosine + Orthophosphate (R01126, EC 3.1.3.5, 3.1.3.-). Catalysed by 5'-nucleotidase: A593_17955; 5'/3'-nucleotidase: surE (A593_05715); 5'-nucleotidase / UDP-sugar diphosphatase: ushA (A593_16700); GMP/IMP 5'-nucleotidase: A593_09045.
(3) From the substrate of step 1: AMP <=> Adenosine. AMP + H2O <=> Adenosine + Orthophosphate (R00183, EC 3.1.3.5). Catalysed by 5'-nucleotidase: A593_17955; 5'/3'-nucleotidase: surE; 5'-nucleotidase / UDP-sugar diphosphatase: ushA.
(4) Adenosine <=> Inosine. Adenosine + H2O <=> Inosine + Ammonia (R01560, EC 3.5.4.4). Catalysed by adenosine deaminase: A593_24670; purine-nucleoside/S-methyl-5'-thioadenosine phosphorylase / adenosine deaminase: A593_04790, A593_25630.
(5) Inosine <=> Hypoxanthine. Inosine + Orthophosphate <=> Hypoxanthine + alpha-D-Ribose 1-phosphate (R01863, EC 2.4.2.1). Catalysed by purine-nucleoside phosphorylase: deoD (A593_14270); purine-nucleoside/S-methyl-5'-thioadenosine phosphorylase / adenosine deaminase: A593_04790, A593_25630; purine/pyrimidine-nucleoside phosphorylase: A593_16055.
(6) Hypoxanthine <=> Xanthine. Reaction R01768 or R01769. No gene is listed for this step.
(7) Xanthine <=> Urate. Reaction R02103 or R02107. No gene is listed for this step.

GABA (gamma-Aminobutyrate) shunt (module M00027, partly present)
(1) L-Glutamate <=> 4-Aminobutanoate. Reaction R00261. No gene is listed for this step.
(2) 4-Aminobutanoate <=> Succinate semialdehyde. 4-Aminobutanoate + 2-Oxoglutarate <=> Succinate semialdehyde + L-Glutamate (R01648, EC 2.6.1.19). Catalysed by 4-aminobutyrate aminotransferase: A593_09330; 4-aminobutyrate aminotransferase / (S)-3-amino-2-methylpropionate transaminase / 5-aminovalerate transaminase: A593_15680.
(3) Succinate semialdehyde <=> Succinate. Succinate semialdehyde + NAD+ + H2O <=> Succinate + NADH + H+ (R00713, EC 1.2.1.16, 1.2.1.24). Catalysed by succinate-semialdehyde dehydrogenase / glutarate-semialdehyde dehydrogenase: A593_13915, gabD; succinate-semialdehyde dehydrogenase: A593_22865. Alternatively: Succinate semialdehyde + NADP+ + H2O <=> Succinate + NADPH + H+ (R00714, EC 1.2.1.16, 1.2.1.79). Catalysed by succinate-semialdehyde dehydrogenase / glutarate-semialdehyde dehydrogenase: A593_13915, gabD; succinate-semialdehyde dehydrogenase: A593_22865.

Adenine ribonucleotide biosynthesis, IMP => ADP,ATP (module M00049, partly present)
(1) IMP <=> N6-(1,2-Dicarboxyethyl)-AMP. Reaction R01135. No gene is listed for this step.
(2) N6-(1,2-Dicarboxyethyl)-AMP <=> AMP. N6-(1,2-Dicarboxyethyl)-AMP <=> Fumarate + AMP (R01083, EC 4.3.2.2). Catalysed by adenylosuccinate lyase: A593_20155.
(3) AMP <=> ADP. ATP + AMP <=> 2 ADP (R00127, EC 2.7.4.3). Catalysed by adenylate kinase: adk (A593_16675).
(4) ADP <=> ATP. ATP + NDP <=> ADP + Nucleoside triphosphate (R00331, EC 2.7.4.6). Catalysed by nucleoside-diphosphate kinase: A593_04495.

C1-unit interconversion, prokaryotes (module M00140, partly present)
(1) Tetrahydrofolate <=> 5,10-Methylenetetrahydrofolate. Reaction R00945 (A593_04610), as in step 1 of module M00346.
(2) 5,10-Methylenetetrahydrofolate <=> 5,10-Methenyltetrahydrofolate. 5,10-Methylenetetrahydrofolate + NADP+ <=> 5,10-Methenyltetrahydrofolate + NADPH (R01220, EC 1.5.1.5). Catalysed by methylenetetrahydrofolate dehydrogenase (NADP+) / methenyltetrahydrofolate cyclohydrolase: A593_16815.
(3) 5,10-Methenyltetrahydrofolate <=> 10-Formyltetrahydrofolate. 5,10-Methenyltetrahydrofolate + H2O <=> 10-Formyltetrahydrofolate + H+ (R01655, EC 3.5.4.9). Catalysed by methylenetetrahydrofolate dehydrogenase (NADP+) / methenyltetrahydrofolate cyclohydrolase: A593_16815.
(4) 10-Formyltetrahydrofolate <=> Tetrahydrofolate. Reaction R00943. No gene is listed for this step.

Isoleucine biosynthesis, pyruvate => 2-oxobutanoate (module M00535, partly present)
(1) Pyruvate <=> (R)-2-Methylmalate. Reaction R07399. No gene is listed for this step.
(2) (R)-2-Methylmalate <=> 2-Methylmaleate. (R)-2-Methylmalate <=> 2-Methylmaleate + H2O (R03896, EC 4.2.1.35). Catalysed by 3-isopropylmalate/(R)-2-methylmalate dehydratase large subunit: A593_14790; 3-isopropylmalate/(R)-2-methylmalate dehydratase small subunit: leuD.
(3) 2-Methylmaleate <=> D-erythro-3-Methylmalate. 2-Methylmaleate + H2O <=> D-erythro-3-Methylmalate (R03898, EC 4.2.1.35). Catalysed by 3-isopropylmalate/(R)-2-methylmalate dehydratase large subunit: A593_14790; 3-isopropylmalate/(R)-2-methylmalate dehydratase small subunit: leuD.
(4) D-erythro-3-Methylmalate <=> 2-Oxobutanoate. 2-Oxobutanoate + CO2 + NADH + H+ <=> D-erythro-3-Methylmalate + NAD+ (R00994, EC 1.1.1.85). Catalysed by 3-isopropylmalate dehydrogenase: A593_14795.

Guanine ribonucleotide degradation, GMP => Urate (module M00959, partly present)
(1) GMP <=> Guanosine. GMP + H2O <=> Guanosine + Orthophosphate (R01227, EC 3.1.3.5, 3.1.3.-). Catalysed by 5'-nucleotidase: A593_17955; 5'/3'-nucleotidase: surE; 5'-nucleotidase / UDP-sugar diphosphatase: ushA; GMP/IMP 5'-nucleotidase: A593_09045.
(2) Guanosine <=> Guanine. Guanosine + Orthophosphate <=> Guanine + alpha-D-Ribose 1-phosphate (R02147, EC 2.4.2.1). Catalysed by purine-nucleoside phosphorylase: deoD; purine-nucleoside/S-methyl-5'-thioadenosine phosphorylase / adenosine deaminase: A593_04790, A593_25630; purine/pyrimidine-nucleoside phosphorylase: A593_16055.
(3) Guanine <=> Xanthine. Guanine + H2O <=> Xanthine + Ammonia (R01676, EC 3.5.4.3). Catalysed by guanine deaminase: A593_03915, A593_23800.
(4) Xanthine <=> Urate. Reaction R02103 or R02107. No gene is listed for this step.

Toluene degradation, toluene => benzoate (module M00538, partly present)
(1) Toluene <=> Benzyl alcohol. Reaction R02550. No gene is listed for this step.
(2) Benzyl alcohol <=> Benzaldehyde. Benzyl alcohol + NAD+ <=> Benzaldehyde + NADH + H+ (R01763, EC 1.1.1.90). Catalysed by aryl-alcohol dehydrogenase: A593_24600.
(3) Benzaldehyde <=> Benzoate. Benzaldehyde + NAD+ + H2O <=> Benzoate + NADH + H+ (R01419, EC 1.2.1.28). Catalysed by benzaldehyde dehydrogenase (NAD): A593_24455.

Further reactions
* 3-Hydroxypropionyl-CoA <=> Propenoyl-CoA. 3-Hydroxypropionyl-CoA <=> Propenoyl-CoA + H2O (R03045, EC 4.2.1.17). Catalysed by enoyl-CoA hydratase: A593_21875; 3-hydroxyacyl-CoA dehydrogenase / enoyl-CoA hydratase / 3-hydroxybutyryl-CoA epimerase: fadJ; 3-hydroxyacyl-CoA dehydrogenase / enoyl-CoA hydratase / 3-hydroxybutyryl-CoA epimerase / enoyl-CoA isomerase: fadB.
* Propenoyl-CoA <=> Propanoyl-CoA. Propanoyl-CoA + NADP+ <=> Propenoyl-CoA + NADPH + H+ (R00919, EC 1.3.1.-). Catalysed by acrylyl-CoA reductase (NADPH): A593_01935.
* 2-Hydroxymuconate <=> gamma-Oxalocrotonate (R03966, EC 5.3.2.6). Catalysed by 4-oxalocrotonate tautomerase: A593_24310, A593_25195.
* 2-Hydroxy-5-methyl-cis,cis-muconate <=> 2-Oxo-5-methyl-cis-muconate (R05389, EC 5.3.2.6). Catalysed by 4-oxalocrotonate tautomerase: A593_24310, A593_25195.
* Propanal <=> Propanoyl-CoA. Propanal + NAD+ + CoA <=> Propanoyl-CoA + NADH + H+ (R09097, EC 1.2.1.87). Catalysed by propionaldehyde dehydrogenase: A593_06210.
* 3-Oxo-OPC8-CoA <=> OPC6-CoA. OPC6-CoA + Acetyl-CoA <=> CoA + 3-Oxo-OPC8-CoA (R07891, EC 2.3.1.16). Catalysed by acetyl-CoA acyltransferase: fadI, fadA.
* 3-Oxo-OPC6-CoA <=> OPC4-CoA. OPC4-CoA + Acetyl-CoA <=> CoA + 3-Oxo-OPC6-CoA (R07895, EC 2.3.1.16). Catalysed by acetyl-CoA acyltransferase: fadI, fadA.
* 3-Oxo-OPC4-CoA <=> (+)-7-Isojasmonic acid CoA. (+)-7-Isojasmonic acid CoA + Acetyl-CoA <=> CoA + 3-Oxo-OPC4-CoA (R07899, EC 2.3.1.16). Catalysed by acetyl-CoA acyltransferase: fadI, fadA.
* 2-Oxoglutarate + Acetyl-CoA <=> (R)-2-Hydroxybutane-1,2,4-tricarboxylate. Acetyl-CoA + H2O + 2-Oxoglutarate <=> (R)-2-Hydroxybutane-1,2,4-tricarboxylate + CoA (R00271, EC 2.3.3.14). Catalysed by homocitrate synthase NifV: A593_02165.
* 2-Oxoglutarate <=> L-Glutamate. L-Glutamate + NADP+ + H2O <=> 2-Oxoglutarate + Ammonia + NADPH + H+ (R00248, EC 1.4.1.13, 1.4.1.3, 1.4.1.4). Catalysed by glutamate dehydrogenase (NAD(P)+): A593_22005; glutamate dehydrogenase (NADP+): A593_20780; glutamate synthase (NADPH) large chain: gltB (A593_08315); glutamate synthase (NADPH) small chain: A593_08320.
* trans-Anhydromevalonate 5-phosphate <=> Isopentenyl phosphate. trans-Anhydromevalonate 5-phosphate <=> Isopentenyl phosphate + CO2 (R12895, EC 4.1.1.126). Catalysed by flavin prenyltransferase: A593_03365, A593_05675.
* L-Lysine <=> D-Lysine (R00460, EC 5.1.1.10). Catalysed by amino-acid racemase: A593_06405.
* Delta1-Piperideine-2-carboxylate <=> L-Pipecolate. L-Pipecolate + NADP+ <=> Delta1-Piperideine-2-carboxylate + NADPH + H+ (R02203, EC 1.5.1.21). Catalysed by delta1-piperideine-2-carboxylate reductase: A593_14050.
* L-2-Aminoadipate <=> 2-Oxoadipate. L-2-Aminoadipate + 2-Oxoglutarate <=> 2-Oxoadipate + L-Glutamate (R01939, EC 2.6.1.39). Catalysed by 2-aminoadipate transaminase: A593_07145.
* 2-Oxoadipate <=> (R)-2-Hydroxyglutarate. 2-Oxoadipate + Oxygen <=> (R)-2-Hydroxyglutarate + CO2 (R13011, EC 1.13.11.93). Catalysed by 2-oxoadipate dioxygenase/decarboxylase: A593_24610.
* 2-Phosphoglycolate <=> Glycolate. 2-Phosphoglycolate + H2O <=> Glycolate + Orthophosphate (R01334, EC 3.1.3.18). Catalysed by phosphoglycolate phosphatase: A593_08975.
* Glyoxylate + L-Glutamate <=> 2-Oxoglutarate + Glycine. Glycine + 2-Oxoglutarate <=> Glyoxylate + L-Glutamate (R00372, EC 2.6.1.-). Catalysed by 2-aminoadipate transaminase: A593_07145.
* Glyoxylate <=> Glycine. L-Alanine + Glyoxylate <=> Pyruvate + Glycine (R00369, EC 2.6.1.-). Catalysed by 2-aminoadipate transaminase: A593_07145.
* Hydroxypyruvate <=> D-Glycerate. D-Glycerate + NADP+ <=> Hydroxypyruvate + NADPH + H+ (R01392, EC 1.1.1.79, 1.1.1.81). Catalysed by glyoxylate/hydroxypyruvate/2-ketogluconate reductase: A593_09785; glyoxylate/hydroxypyruvate reductase: A593_05070, ghrA, A593_26115.
* Uridine <=> alpha-D-Ribose 1-phosphate. Uridine + Orthophosphate <=> Uracil + alpha-D-Ribose 1-phosphate (R01876, EC 2.4.2.2, 2.4.2.3). Catalysed by uridine phosphorylase: A593_11745; purine/pyrimidine-nucleoside phosphorylase: A593_16055.
* D-Ribulose 1-phosphate <=> Glycerone phosphate. D-Ribulose 1-phosphate <=> Glycerone phosphate + Glycolaldehyde (R12696, EC 4.1.2.17). Catalysed by L-fuculose-phosphate aldolase: A593_05955.
* D-Xylulose <=> D-Xylulose 5-phosphate. ATP + D-Xylulose <=> ADP + D-Xylulose 5-phosphate (R01639, EC 2.7.1.17). Catalysed by xylulokinase: A593_02520, A593_09850.
* Coproporphyrin III <=> Fe-coproporphyrin III. Fe-coproporphyrin III + 2 H+ <=> Coproporphyrin III + Fe2+ (R11329, EC 4.99.1.9). Catalysed by protoporphyrin/coproporphyrin ferrochelatase: A593_16680.
* L-Leucine <=> 4-Methyl-2-oxopentanoate. L-Leucine + 2-Oxoglutarate <=> 4-Methyl-2-oxopentanoate + L-Glutamate (R01090, EC 2.6.1.42). Catalysed by branched-chain amino acid aminotransferase: A593_11450.
* Oxaloacetate <=> L-Aspartate. L-Aspartate + 2-Oxoglutarate <=> Oxaloacetate + L-Glutamate (R00355, EC 2.6.1.1). Catalysed by aspartate aminotransferase: A593_20480; aspartate aminotransferase: A593_19295.
* Pyruvate <=> L-Alanine. L-Alanine + 2-Oxoglutarate <=> Pyruvate + L-Glutamate (R00258, EC 2.6.1.2). Catalysed by alanine-synthesizing transaminase: A593_03265.
* Sirohydrochlorin <=> Siroheme. Siroheme + 2 H+ <=> Fe2+ + Sirohydrochlorin (R02864, EC 4.99.1.4). Catalysed by uroporphyrin-III C-methyltransferase / precorrin-2 dehydrogenase / sirohydrochlorin ferrochelatase: A593_05760, cysG.
* N-Acetyl-L-citrulline <=> L-Citrulline. N-Acetyl-L-citrulline + H2O <=> Acetate + L-Citrulline (R09107, EC 3.5.1.16). Catalysed by acetylornithine deacetylase: A593_11350, A593_21825.
* Anthraniloyl-CoA <=> 2-Methylquinolin-4-ol. Anthraniloyl-CoA + 2 Malonyl-CoA <=> 2-Methylquinolin-4-ol + 3 CO2 + 3 CoA (R12049, EC 2.3.1.-). Catalysed by acyl carrier protein: A593_19960.
* Indoleglycerol phosphate <=> Indole. Indoleglycerol phosphate <=> Indole + D-Glyceraldehyde 3-phosphate (R02340, EC 4.2.1.20). Catalysed by tryptophan synthase alpha chain: A593_21015; tryptophan synthase beta chain: A593_21020.
* Nitrogen <=> Ammonia. 16 ATP + Nitrogen + 8 Reduced ferredoxin + 8 H+ + 16 H2O <=> 16 Orthophosphate + 16 ADP + 8 Oxidized ferredoxin + 2 Ammonia + Hydrogen (R05185, EC 1.18.6.1). Catalysed by nitrogenase molybdenum-iron protein alpha chain: A593_02120; nitrogenase iron protein NifH: nifH (A593_02115); nitrogenase molybdenum-iron protein beta chain: A593_02125.
* Acetate <=> Acetyl-CoA. ATP + Acetate + CoA <=> AMP + Diphosphate + Acetyl-CoA (R00235, EC 6.2.1.1). Catalysed by acetyl-CoA synthetase: A593_12480.
* L-Gulonate <=> L-Gulono-1,4-lactone. L-Gulono-1,4-lactone + H2O <=> L-Gulonate (R02933, EC 3.1.1.17). Catalysed by gluconolactonase: A593_10130.
* CO2 <=> Formate. CO2 + Hydrogen <=> Formate (R12754, EC 1.17.98.5). Catalysed by formate dehydrogenase (hydrogenase) / hydrogen-dependent carbon dioxide reductase: A593_25415.
* 5,10-Methylenetetrahydrofolate <=> 5-Methyltetrahydrofolate. 5-Methyltetrahydrofolate + NAD+ <=> 5,10-Methylenetetrahydrofolate + NADH + H+ (R07168, EC 1.5.1.54). Catalysed by methylenetetrahydrofolate reductase (NADH): metF (A593_11320).
* Thiamin monophosphate <=> Thiamine. Thiamin monophosphate + H2O <=> Thiamine + Orthophosphate (R02135, EC 3.1.3.1, 3.1.3.100). Catalysed by alkaline phosphatase: A593_16015; ribosome biogenesis GTPase / thiamine phosphate phosphatase: A593_12860.
* 3-Ureidopropionate <=> beta-Alanine. 3-Ureidopropionate + H2O <=> beta-Alanine + CO2 + Ammonia (R00905, EC 3.5.1.6). Catalysed by beta-ureidopropionase / N-carbamoyl-L-amino-acid hydrolase: A593_17270.
* (R)-3-Ureidoisobutyrate <=> (R)-3-Amino-2-methylpropanoate. (R)-3-Ureidoisobutyrate + H2O <=> (R)-3-Amino-2-methylpropanoate + CO2 + Ammonia (R04666, EC 3.5.1.6). Catalysed by beta-ureidopropionase / N-carbamoyl-L-amino-acid hydrolase: A593_17270.
* L-Threonine <=> 2-Oxobutanoate. L-Threonine <=> 2-Oxobutanoate + Ammonia (R00996, EC 4.3.1.19). Catalysed by threonine dehydratase: A593_01015, A593_11460.
* 7,8-Dihydroneopterin 3'-triphosphate <=> 6-Pyruvoyltetrahydropterin. 7,8-Dihydroneopterin 3'-triphosphate <=> 6-Pyruvoyltetrahydropterin + Triphosphate (R04286, EC 4.2.3.12). Catalysed by 6-pyruvoyltetrahydropterin/6-carboxytetrahydropterin synthase: A593_05785.
* Ammonia <=> L-Glutamine. ATP + L-Glutamate + Ammonia <=> ADP + Orthophosphate + L-Glutamine (R00253, EC 6.3.1.2). Catalysed by glutamine synthetase: glnA (A593_11000), A593_26050.
* (2R)-3-Sulfolactate <=> 3-Sulfopyruvate. (2R)-3-Sulfolactate + NAD+ <=> 3-Sulfopyruvate + NADH + H+ (R07136, EC 1.1.1.37). Catalysed by malate dehydrogenase: A593_08410.
* L-Aspartate 4-semialdehyde <=> L-2,4-Diaminobutanoate. L-Glutamate + L-Aspartate 4-semialdehyde <=> 2-Oxoglutarate + L-2,4-Diaminobutanoate (R06977, EC 2.6.1.76). Catalysed by diaminobutyrate-2-oxoglutarate transaminase: A593_23870.
* 3-Oxopropanoate <=> Acetyl-CoA. 3-Oxopropanoate + CoA + NAD+ <=> Acetyl-CoA + CO2 + NADH + H+ (R00705, EC 1.2.1.18, 1.2.1.27). Catalysed by malonate-semialdehyde dehydrogenase (acetylating) / methylmalonate-semialdehyde dehydrogenase: A593_13400.
* 3-Oxopropanoate <=> Acetyl-CoA. 3-Oxopropanoate + CoA + NADP+ <=> Acetyl-CoA + CO2 + NADPH + H+ (R00706, EC 1.2.1.18). Catalysed by malonate-semialdehyde dehydrogenase (acetylating) / methylmalonate-semialdehyde dehydrogenase: A593_13400.
* O-Phospho-L-homoserine <=> L-Threonine. O-Phospho-L-homoserine + H2O <=> L-Threonine + Orthophosphate (R01466, EC 4.2.3.1). Catalysed by threonine synthase: A593_14370.
* Reduced FMN <=> FMN. Reduced FMN + NAD+ <=> FMN + NADH + H+ (R05705, EC 1.5.1.36, 1.5.1.41). Catalysed by flavin reductase (NADH): hpaC (A593_13950); NAD(P)H-flavin reductase: fre (A593_11800).
* Acetoacetate <=> (R)-3-Hydroxybutanoate. (R)-3-Hydroxybutanoate + NAD+ <=> Acetoacetate + NADH + H+ (R01361, EC 1.1.1.30). Catalysed by 3-hydroxybutyrate dehydrogenase: A593_25250.
* 1-Dephospho-KDO2-lipid A <=> 1-PEtN-KDO2-lipid A. Phosphatidylethanolamine + 1-Dephospho-KDO2-lipid A <=> Diacylglycerol + 1-PEtN-KDO2-lipid A (R12202, EC 2.7.8.43). Catalysed by lipid A ethanolaminephosphotransferase: A593_18525.
* L-Serine <=> Pyruvate. L-Serine <=> Pyruvate + Ammonia (R00220, EC 4.3.1.17, 4.3.1.19). Catalysed by L-serine dehydratase: A593_01260, A593_05890; threonine dehydratase: A593_01015, A593_11460.
* 8-Amino-7-(carboxyamino)nonanoate <=> Dethiobiotin. 8-Amino-7-(carboxyamino)nonanoate + ATP <=> Dethiobiotin + ADP + Orthophosphate (R12934, EC 6.3.3.3). Catalysed by dethiobiotin synthetase: bioD, A593_22450.
* Decaprenol phosphate + UDP-N-acetyl-D-glucosamine <=> GlcNAc-pyrophosphoryldecaprenol. UDP-N-acetyl-D-glucosamine + Decaprenol phosphate <=> UMP + GlcNAc-pyrophosphoryldecaprenol (R12075, EC 2.7.8.35). Catalysed by UDP-GlcNAc:undecaprenyl-phosphate/decaprenyl-phosphate GlcNAc-1-phosphate transferase: A593_11525.
* 1D-myo-Inositol 3-phosphate <=> myo-Inositol. 1D-myo-Inositol 3-phosphate + H2O <=> myo-Inositol + Orthophosphate (R01187, EC 3.1.3.25). Catalysed by myo-inositol-1(or 4)-monophosphatase: A593_04575, A593_12360, A593_17615.
* 6-Phospho-D-gluconate <=> 2-Dehydro-3-deoxy-6-phospho-D-gluconate. 6-Phospho-D-gluconate <=> 2-Dehydro-3-deoxy-6-phospho-D-gluconate + H2O (R02036, EC 4.2.1.12). Catalysed by phosphogluconate dehydratase: A593_01450.
* (S)-Malate <=> Pyruvate + CO2. (S)-Malate + NADP+ <=> Pyruvate + CO2 + NADPH + H+ (R00216, EC 1.1.1.40). Catalysed by malate dehydrogenase (oxaloacetate-decarboxylating)(NADP+): A593_04245.
* sn-Glycerol 3-phosphate <=> 1-Acyl-sn-glycerol 3-phosphate. sn-Glycerol 3-phosphate + Acyl-CoA <=> 1-Acyl-sn-glycerol 3-phosphate + CoA (R00851, EC 2.3.1.15). Catalysed by glycerol-3-phosphate O-acyltransferase: A593_12225.
* 1-Acyl-sn-glycerol 3-phosphate <=> Phosphatidate. Phosphatidate + CoA <=> 1-Acyl-sn-glycerol 3-phosphate + Acyl-CoA (R02241, EC 2.3.1.51). Catalysed by 1-acyl-sn-glycerol-3-phosphate acyltransferase: A593_07230.
* (S)-1-Pyrroline-5-carboxylate <=> L-Proline. L-Proline + NAD+ <=> (S)-1-Pyrroline-5-carboxylate + NADH + H+ (R01248, EC 1.5.1.2). Catalysed by pyrroline-5-carboxylate reductase: A593_02955, A593_16025.
* Sedoheptulose 7-phosphate <=> D-glycero-alpha-D-manno-Heptose 7-phosphate (R09769, EC 5.3.1.28). Catalysed by D-sedoheptulose 7-phosphate isomerase: gmhA.
* 3-(Methylthio)propanoate <=> 3-(Methylthio)propanoyl-CoA. ATP + 3-(Methylthio)propanoate + CoA <=> AMP + Diphosphate + 3-(Methylthio)propanoyl-CoA (R10820, EC 6.2.1.44). Catalysed by 3-(methylthio)propionyl---CoA ligase: A593_20095.
* 1,6-Anhydro-N-acetyl-beta-muramate <=> N-Acetylmuramic acid 6-phosphate. ATP + 1,6-Anhydro-N-acetyl-beta-muramate + H2O <=> ADP + N-Acetylmuramic acid 6-phosphate (R12755, EC 2.7.1.170). Catalysed by anhydro-N-acetylmuramic acid kinase: anmK (A593_24765).
* Prephenate <=> L-Arogenate. Oxaloacetate + L-Arogenate <=> L-Aspartate + Prephenate (R01731, EC 2.6.1.57). Catalysed by aromatic-amino-acid transaminase: A593_12285, A593_21660.
* alpha-D-Glucose 6-phosphate <=> D-Glucose 1-phosphate. D-Glucose 1-phosphate <=> alpha-D-Glucose 6-phosphate (R00959, EC 5.4.2.2). Catalysed by phosphoglucomutase: A593_18045.
* L-Ornithine <=> D-Ornithine (R00672, EC 5.1.1.10). Catalysed by amino-acid racemase: A593_06405.
* L-Arogenate <=> L-Phenylalanine. L-Arogenate <=> L-Phenylalanine + H2O + CO2 (R00691, EC 4.2.1.51, 4.2.1.91). Catalysed by cyclohexadienyl dehydratase: A593_05085; chorismate mutase / prephenate dehydratase: pheA.
* N-Acetyl-D-glucosamine <=> N-Acetyl-D-glucosamine 6-phosphate. ATP + N-Acetyl-D-glucosamine <=> ADP + N-Acetyl-D-glucosamine 6-phosphate (R01201, EC 2.7.1.59). Catalysed by N-acetylglucosamine kinase: A593_20080.
* Nitrate <=> Nitrite. Nitrate + Hydroquinone <=> Nitrite + Quinone + H2O (R09497, EC 1.7.5.1). Catalysed by nitrate reductase / nitrite oxidoreductase, alpha subunit: narZ; nitrate reductase / nitrite oxidoreductase, beta subunit: narH; nitrate reductase gamma subunit: narI.
* UDP-glucuronate <=> UDP-D-galacturonate (R01385, EC 5.1.3.6). Catalysed by UDP-glucuronate 4-epimerase: A593_02300, A593_02305.
* UDP-alpha-D-galactose <=> UDP-alpha-D-galactofuranose (R00505, EC 5.4.99.9). Catalysed by UDP-galactopyranose mutase: A593_02280.
* Ubiquinone + NADH + H+ => Ubiquinol + NAD+. Ubiquinone + NADH + H+ + 4 H+ <=> Ubiquinol + NAD+ + 4 H+ (R11945, EC 7.1.1.2). Catalysed by NADH-quinone oxidoreductase subunit A: A593_03255; NADH-quinone oxidoreductase subunit B: A593_03250; NADH-quinone oxidoreductase subunit E: A593_03240; NADH-quinone oxidoreductase subunit F: A593_03235; NADH-quinone oxidoreductase subunit G: A593_03230; NADH-quinone oxidoreductase subunit H: A593_03225; NADH-quinone oxidoreductase subunit I: A593_03220; NADH-quinone oxidoreductase subunit J: A593_03215; NADH-quinone oxidoreductase subunit K: A593_03210; NADH-quinone oxidoreductase subunit L: A593_03205; NADH-quinone oxidoreductase subunit M: A593_03200; NADH-quinone oxidoreductase subunit N: A593_03195; NADH-quinone oxidoreductase subunit C/D: A593_03245.
* D-Ribose 5-phosphate <=> 5-Phospho-alpha-D-ribose 1-diphosphate. ATP + D-Ribose 5-phosphate <=> AMP + 5-Phospho-alpha-D-ribose 1-diphosphate (R01049, EC 2.7.6.1). Catalysed by ribose-phosphate pyrophosphokinase: A593_00765.
* 2-Oxoadipate <=> Glutaryl-CoA. 2-Oxoadipate + CoA + NAD+ <=> Glutaryl-CoA + CO2 + NADH + H+ (R01933, EC 1.2.1.-). Catalysed by dihydrolipoyl dehydrogenase: A593_15010, A593_15720; 2-oxoglutarate dehydrogenase E2 component (dihydrolipoamide succinyltransferase): A593_18155.
* 3-Dehydroshikimate <=> 3,4-Dihydroxybenzoate. 3-Dehydroshikimate <=> 3,4-Dihydroxybenzoate + H2O (R01627, EC 4.2.1.118). Catalysed by 3-dehydroshikimate dehydratase: A593_25705.
* Malonyl-[acyl-carrier protein] + Hexadecanoyl-[acp] <=> 3-Oxostearoyl-[acp]. Hexadecanoyl-[acp] + Malonyl-[acyl-carrier protein] <=> 3-Oxostearoyl-[acp] + Acyl-carrier protein + CO2 (R07762, EC 2.3.1.179, 2.3.1.41). Catalysed by 3-oxoacyl-[acyl-carrier-protein] synthase I: A593_03450; 3-oxoacyl-[acyl-carrier-protein] synthase II: A593_19965, A593_23680.
* 3-Oxostearoyl-[acp] <=> (3R)-3-Hydroxyoctadecanoyl-[acyl-carrier protein]. 3-Oxostearoyl-[acp] + NADPH + H+ <=> (3R)-3-Hydroxyoctadecanoyl-[acyl-carrier protein] + NADP+ (R07763, EC 1.1.1.100). Catalysed by 3-oxoacyl-[acyl-carrier protein] reductase: A593_01840, A593_01845, A593_17560, fabG, A593_20530.
* (3R)-3-Hydroxyoctadecanoyl-[acyl-carrier protein] <=> (2E)-Octadecenoyl-[acp]. (3R)-3-Hydroxyoctadecanoyl-[acyl-carrier protein] <=> (2E)-Octadecenoyl-[acp] + H2O (R07764, EC 2.3.1.-, 4.2.1.-). Catalysed by 3-hydroxyacyl-[acyl-carrier-protein] dehydratase: A593_15380.
* (2E)-Octadecenoyl-[acp] <=> Octadecanoyl-[acyl-carrier protein]. (2E)-Octadecenoyl-[acp] + NADH + H+ <=> Octadecanoyl-[acyl-carrier protein] + NAD+ (R07765, EC 1.3.1.9). Catalysed by enoyl-[acyl-carrier protein] reductase I: A593_21170.
